Cardiolipin Biosynthesis CL(i-13:0/19:0/22:0/24:0) (SMP0328096, PW333785)

Organism: Mus musculus
Category: Metabolite Pathway / Metabolic
Propagated by homology from PW247336

Reactions among these elements:
1. Dihydroxyacetone phosphate + NADH => Glycerol 3-phosphate + NAD; catalyst: Glycerol-3-phosphate dehydrogenase [NAD(+)], cytoplasmic (Gpd1)
2. Isotridecanoyl-CoA + Glycerol 3-phosphate => Coenzyme A + LysoPA(i-13:0/0:0); catalyst: Glycerol-3-phosphate acyltransferase

Proteins:
Glycerol-3-phosphate dehydrogenase [NAD(+)], cytoplasmic (Gpd1, P13707); Glycerol-3-phosphate dehydrogenase [NAD(+)], cytoplasmic (Gpd1, Q5DTS5); 1-Acyl-sn-glycerol-3-phosphate acyltransferase epsilon (Agpat5, Q9D1E8); 1-acyl-sn-glycerol-3-phosphate acyltransferase epsilon (Agpat5, Q8CGN6); Phosphatidate cytidylyltransferase 2 (Cds2, Q99L43); Phosphatidate cytidylyltransferase 2 (Cds2, Q6NSU1); CDP-diacylglycerol--glycerol-3-phosphate 3-phosphatidyltransferase, mitochondrial (Pgs1, Q8BHF7); CDP-diacylglycerol--glycerol-3-phosphate 3-phosphatidyltransferase, mitochondrial (Pgs1, Q8R4R7); Phosphatidylglycerophosphatase and protein-tyrosine phosphatase 1 (Ptpmt1, Q66GT5); Phosphatidylglycerophosphatase and protein-tyrosine phosphatase 1 (Ptpmt1, Q9D622); Glycerol-3-phosphate acyltransferase; Cardiolipin synthase

Genes in the diagram:
Gpam, Crls1

Metabolites:
CDP-DG(22:0/24:0); Coenzyme A; Cytidine monophosphate; Cytidine triphosphate; Dihydroxyacetone phosphate; Glycerol 3-phosphate; Hydrogen Ion; Isotridecanoyl-CoA; LysoPA(i-13:0/0:0); NAD; NADH; Nonadecanoyl-CoA; PG(16:0/16:0); Phosphate; Pyrophosphate; Water

Summary:
Cardiolipin (CL) is an important component of the inner mitochondrial membrane where it constitutes about 20% of the total lipid composition. It is essential for the optimal function of numerous enzymes that are involved in mitochondrial energy metabolism (Wikipedia). Cardiolipin biosynthesis occurs mainly in the mitochondria, but there also exists an alternative synthesis route for CDP-diacylglycerol that takes place in the endoplasmic reticulum. This second route may supplement this pathway. All membrane-localized enzymes are coloured dark green in the image. First, dihydroxyacetone phosphate (or glycerone phosphate) from glycolysis is used by the cytosolic enzyme glycerol-3-phosphate dehydrogenase [NAD(+)] to synthesize sn-glycerol 3-phosphate. Second, the mitochondrial outer membrane enzyme glycerol-3-phosphate acyltransferase esterifies an acyl-group to the sn-1 position of sn-glycerol 3-phosphate to form 1-acyl-sn-glycerol 3-phosphate (lysophosphatidic acid or LPA). Third, the enzyme 1-acyl-sn-glycerol-3-phosphate acyltransferase converts LPA into phosphatidic acid (PA or 1,2-diacyl-sn-glycerol 3-phosphate) by esterifying an acyl-group to the sn-2 position of the glycerol backbone. PA is then transferred to the inner mitochondrial membrane to continue cardiolipin synthesis. Fourth, magnesium-dependent phosphatidate cytidylyltransferase catalyzes the conversion of PA into CDP-diacylglycerol. Fifth, CDP-diacylglycerol--glycerol-3-phosphate 3-phosphatidyltransferase synthesizes phosphatidylglycerophosphate (PGP). Sixth, phosphatidylglycerophosphatase and protein-tyrosine phosphatase dephosphorylates PGP to form phosphatidylglycerol (PG). Last, cardiolipin synthase catalyzes the synthesis of cardiolipin by transferring a phosphatidyl group from a second CDP-diacylglycerol to PG. It requires a divalent metal cation cofactor.

References:
PMID 3027100, PMID 3755721, PMID 3015943, PMID 1721057, PMID 16682971, PMID 16141072